Alternate Carbon and Nitrogen source, D Amino acids Metabolism in an organism or community that the file does not name
Subsystem of SRR9219852.asm1 (Gibbons-Lab/2021_microbiome_course_data), a genome-scale metabolic model of an organism or community that the file does not name. It holds 9 reactions and 2 genes.
The model file names no subsystems; reactions are grouped by the subsystem or pathway that their identifiers have in BiGG, VMH, KEGG or MetaCyc, so a group may be only a fragment of its pathway.

reaction | equation | compartment | EC | gene rule | PMID
DAAD12: D Amino acid dehydrogenase  val D | FAD + H2O + D Valine + 2 H+ → 3-Methyl-2-oxobutanoate + FADH2 + Ammonium | cytosol | - | k141_59_17 | -
DAAD2: D Amino acid dehydrogenase  arg D | D-Arginine + FAD + H2O → 2-Oxoarginine + FADH2 + Ammonium | cytosol | - | k141_59_17 | -
DAAD5: D Amino acid dehydrogenase  orn D | FAD + H2O + D-Ornithine → 5-Amino-2-oxopentanoate + FADH2 + Ammonium | cytosol | - | k141_59_17 | -
DAAD7: D Amino acid dehydrogenase  pro D | FAD + D-Proline → 1-Pyrroline-2-carboxylate + FADH2 | cytosol | - | k141_59_17 | -
1P2CBXLR: Delta1 piperideine 2 carboxylate reductase | 1-Pyrroline-2-carboxylate + 2 H+ + NADPH → NADP+ + L-Proline | cytosol | - | - | -
DAAD8: D Amino acid dehydrogenase  ser D | FAD + H2O + D-Serine → FADH2 + Hydroxypyruvate + Ammonium | cytosol | - | k141_59_17 | -
DLCYSR: Cysteine racemase | L-Cysteine ⇌ D-Cysteine | cytosol | - | k141_71_113 | -
DLMETR: Methionine racemase | L-Methionine ⇌ D-Methionine | cytosol | - | k141_71_113 | -
DAAD4: D Amino acid dehydrogenase  D met | FAD + H2O + D-Methionine → 2-keto-4-methylthiobutyrate + FADH2 + Ammonium | cytosol | - | k141_59_17 | -